Metabolic pathways - Microbacterium sp. 1.5R (part 4 of 6)
KEGG pathway micr01100
Organism: Microbacterium sp. 1.5R (Prokaryotes > Bacteria > Actinomycetota > Microbacterium)
Genes are placed on KEGG's reference pathway by orthology. The organism may not use every step.

## Further reactions
* Dodecanoyl-[acyl-carrier protein] + Malonyl-[acyl-carrier protein] <=> 3-Oxotetradecanoyl-[acp]. Dodecanoyl-[acyl-carrier protein] + Malonyl-[acyl-carrier protein] <=> 3-Oxotetradecanoyl-[acp] + CO2 + Acyl-carrier protein (R04726, EC 2.3.1.179). Catalysed by 3-oxoacyl-[acyl-carrier-protein] synthase II: BMW26_09595.
* 3-Oxotetradecanoyl-[acp] <=> (3R)-3-Hydroxytetradecanoyl-[acyl-carrier protein]. (3R)-3-Hydroxytetradecanoyl-[acyl-carrier protein] + NADP+ <=> 3-Oxotetradecanoyl-[acp] + NADPH + H+ (R04566, EC 1.1.1.100). Catalysed by 3-oxoacyl-[acyl-carrier protein] reductase: BMW26_01180, BMW26_05140, BMW26_09665.
* Tetradecanoyl-[acp] + Malonyl-[acyl-carrier protein] <=> 3-Oxohexadecanoyl-[acp]. Tetradecanoyl-[acp] + Malonyl-[acyl-carrier protein] <=> 3-Oxohexadecanoyl-[acp] + CO2 + Acyl-carrier protein (R04968, EC 2.3.1.179). Catalysed by 3-oxoacyl-[acyl-carrier-protein] synthase II: BMW26_09595.
* 3-Oxohexadecanoyl-[acp] <=> (3R)-3-Hydroxypalmitoyl-[acyl-carrier protein]. (3R)-3-Hydroxypalmitoyl-[acyl-carrier protein] + NADP+ <=> 3-Oxohexadecanoyl-[acp] + NADPH + H+ (R04543, EC 1.1.1.100). Catalysed by 3-oxoacyl-[acyl-carrier protein] reductase: BMW26_01180, BMW26_05140, BMW26_09665.
* 3-Hydroxypropionyl-CoA <=> Propenoyl-CoA. 3-Hydroxypropionyl-CoA <=> Propenoyl-CoA + H2O (R03045, EC 4.2.1.17). Catalysed by enoyl-CoA hydratase: BMW26_15320.
* Propanoyl-CoA <=> (S)-Methylmalonyl-CoA. ATP + Propanoyl-CoA + HCO3- <=> ADP + Orthophosphate + (S)-Methylmalonyl-CoA (R01859, EC 6.4.1.3). Catalysed by acetyl-CoA/propionyl-CoA/long-chain acyl-CoA carboxylase, biotin carboxylase, biotin carboxyl carrier protein: BMW26_02035, BMW26_11420; propionyl-CoA/long-chain acyl-CoA carboxylase carboxyl transferase subunit: BMW26_11380.
* OPC8-CoA <=> trans-2-Enoyl-OPC8-CoA. OPC8-CoA + FAD <=> trans-2-Enoyl-OPC8-CoA + FADH2 (R07888, EC 1.3.3.6). Catalysed by acyl-CoA oxidase: BMW26_02330.
* 3-Oxo-OPC8-CoA <=> OPC6-CoA. OPC6-CoA + Acetyl-CoA <=> CoA + 3-Oxo-OPC8-CoA (R07891, EC 2.3.1.16). Catalysed by acetyl-CoA acyltransferase: BMW26_08945, BMW26_15355.
* OPC6-CoA <=> trans-2-Enoyl-OPC6-CoA. OPC6-CoA + FAD <=> trans-2-Enoyl-OPC6-CoA + FADH2 (R07892, EC 1.3.3.6). Catalysed by acyl-CoA oxidase: BMW26_02330.
* 3-Oxo-OPC6-CoA <=> OPC4-CoA. OPC4-CoA + Acetyl-CoA <=> CoA + 3-Oxo-OPC6-CoA (R07895, EC 2.3.1.16). Catalysed by acetyl-CoA acyltransferase: BMW26_08945, BMW26_15355.
* OPC4-CoA <=> trans-2-Enoyl-OPC4-CoA. OPC4-CoA + FAD <=> trans-2-Enoyl-OPC4-CoA + FADH2 (R07896, EC 1.3.3.6). Catalysed by acyl-CoA oxidase: BMW26_02330.
* 3-Oxo-OPC4-CoA <=> (+)-7-Isojasmonic acid CoA. (+)-7-Isojasmonic acid CoA + Acetyl-CoA <=> CoA + 3-Oxo-OPC4-CoA (R07899, EC 2.3.1.16). Catalysed by acetyl-CoA acyltransferase: BMW26_08945, BMW26_15355.
* 2-Oxoglutarate <=> L-Glutamate. L-Glutamate + NADP+ + H2O <=> 2-Oxoglutarate + Ammonia + NADPH + H+ (R00248, EC 1.4.1.13, 1.4.1.4). Catalysed by glutamate dehydrogenase (NADP+): BMW26_05160; glutamate synthase (NADPH) large chain: BMW26_08520; glutamate synthase (NADPH) small chain: gltD (BMW26_08515).
* D-Erythrose 4-phosphate + Glycerone phosphate <=> Sedoheptulose 1,7-bisphosphate. Sedoheptulose 1,7-bisphosphate <=> Glycerone phosphate + D-Erythrose 4-phosphate (R01829, EC 4.1.2.13). Catalysed by fructose-bisphosphate aldolase, class II: BMW26_00630, BMW26_04245, BMW26_05385.
* 5'-Methylthioadenosine <=> 5-Methylthio-D-ribose. 5'-Methylthioadenosine + H2O <=> Adenine + 5-Methylthio-D-ribose (R01401, EC 3.2.2.9). Catalysed by adenosylhomocysteine nucleosidase: BMW26_03465.
* Uroporphyrinogen III <=> Precorrin 2. 2 S-Adenosyl-L-methionine + Uroporphyrinogen III <=> 2 S-Adenosyl-L-homocysteine + Precorrin 2 (R03194, EC 2.1.1.107). Catalysed by uroporphyrin-III C-methyltransferase: BMW26_08735.
* Geranylgeranyl diphosphate <=> Prephytoene diphosphate. 2 Geranylgeranyl diphosphate <=> Diphosphate + Prephytoene diphosphate (R02065, EC 2.5.1.32). Catalysed by 15-cis-phytoene synthase: BMW26_12140.
* Prephytoene diphosphate <=> 15-cis-Phytoene. Prephytoene diphosphate <=> Diphosphate + 15-cis-Phytoene (R04218, EC 2.5.1.32). Catalysed by 15-cis-phytoene synthase: BMW26_12140.
* Chorismate <=> 2-Amino-2-deoxyisochorismate. 2-Amino-2-deoxyisochorismate + L-Glutamate <=> Chorismate + L-Glutamine (R08956, EC 2.6.1.86). Catalysed by 2-amino-4-deoxychorismate synthase: BMW26_06855.
* 5-Methylphenazine-1-carboxylate <=> Pyocyanine. 5-Methylphenazine-1-carboxylate + NADH + Oxygen <=> Pyocyanine + NAD+ + CO2 + H2O (R11346, EC 1.14.13.218). Catalysed by 5-methylphenazine-1-carboxylate 1-monooxygenase: BMW26_14970.
* Dolichyl phosphate D-mannose + [Protein]-L-serine <=> (Man)1 (Ser/Thr)1. Dolichyl phosphate D-mannose + [Protein]-L-serine <=> Dolichyl phosphate + G13027 (R07620, EC 2.4.1.109). Catalysed by dolichyl-phosphate-mannose-protein mannosyltransferase: BMW26_11805.
* 5-Aminopentanoate <=> 5-Oxopentanoate. 5-Aminopentanoate + 2-Oxoglutarate <=> 5-Oxopentanoate + L-Glutamate (R02274, EC 2.6.1.48). Catalysed by 4-aminobutyrate aminotransferase / (S)-3-amino-2-methylpropionate transaminase / 5-aminovalerate transaminase: BMW26_04480, BMW26_12895.
* 5-Oxopentanoate <=> Glutarate. 5-Oxopentanoate + NAD+ + H2O <=> Glutarate + NADH + H+ (R02401, EC 1.2.1.20). Catalysed by succinate-semialdehyde dehydrogenase / glutarate-semialdehyde dehydrogenase: BMW26_12870, BMW26_12875, BMW26_14560.
* Glutaryl-CoA <=> Crotonoyl-CoA. Glutaryl-CoA + Electron-transferring flavoprotein <=> Crotonoyl-CoA + Reduced electron-transferring flavoprotein + CO2 (R02488, EC 1.3.8.6). Catalysed by glutaryl-CoA dehydrogenase: BMW26_04345, BMW26_04485.
* D-Glycerate <=> 2-Phospho-D-glycerate. D-Glycerate + ATP <=> 2-Phospho-D-glycerate + ADP (R08572, EC 2.7.1.165). Catalysed by glycerate 2-kinase: BMW26_14435, BMW26_14780.
* 2-Phosphoglycolate <=> Glycolate. 2-Phosphoglycolate + H2O <=> Glycolate + Orthophosphate (R01334, EC 3.1.3.18). Catalysed by phosphoglycolate phosphatase: BMW26_00310.
* Glycolate + Oxygen <=> Glyoxylate + Hydrogen peroxide (R00475, EC 1.1.3.15). Catalysed by glycolate dehydrogenase FAD-linked subunit: BMW26_04605.
* Malonyl-[acp] methyl ester <=> 3-Ketoglutaryl-[acp] methyl ester. Malonyl-[acp] methyl ester + Malonyl-[acyl-carrier protein] <=> 3-Ketoglutaryl-[acp] methyl ester + CO2 + Acyl-carrier protein (R10115, EC 2.3.1.179). Catalysed by 3-oxoacyl-[acyl-carrier-protein] synthase II: BMW26_09595.
* 3-Ketoglutaryl-[acp] methyl ester <=> 3-Hydroxyglutaryl-[acp] methyl ester. 3-Ketoglutaryl-[acp] methyl ester + NADPH + H+ <=> 3-Hydroxyglutaryl-[acp] methyl ester + NADP+ (R10116, EC 1.1.1.100). Catalysed by 3-oxoacyl-[acyl-carrier protein] reductase: BMW26_01180, BMW26_05140, BMW26_09665.
* Glutaryl-[acp] methyl ester <=> 3-Ketopimeloyl-[acp] methyl ester. Glutaryl-[acp] methyl ester + Malonyl-[acyl-carrier protein] <=> 3-Ketopimeloyl-[acp] methyl ester + CO2 + Acyl-carrier protein (R10119, EC 2.3.1.179). Catalysed by 3-oxoacyl-[acyl-carrier-protein] synthase II: BMW26_09595.
* 3-Ketopimeloyl-[acp] methyl ester <=> 3-Hydroxypimeloyl-[acp] methyl ester. 3-Ketopimeloyl-[acp] methyl ester + NADPH + H+ <=> 3-Hydroxypimeloyl-[acp] methyl ester + NADP+ (R10120, EC 1.1.1.100). Catalysed by 3-oxoacyl-[acyl-carrier protein] reductase: BMW26_01180, BMW26_05140, BMW26_09665.
* 4-Amino-5-hydroxymethyl-2-methylpyrimidine diphosphate + 2-(2-Carboxy-4-methylthiazol-5-yl)ethyl phosphate <=> Thiamin monophosphate. 4-Amino-5-hydroxymethyl-2-methylpyrimidine diphosphate + 2-(2-Carboxy-4-methylthiazol-5-yl)ethyl phosphate <=> Thiamin monophosphate + Diphosphate + CO2 (R10712, EC 2.5.1.3). Catalysed by hydroxymethylpyrimidine kinase / phosphomethylpyrimidine kinase / thiamine-phosphate diphosphorylase: BMW26_11055.
* Thiamin monophosphate <=> Thiamin diphosphate. ATP + Thiamin monophosphate <=> ADP + Thiamin diphosphate (R00617, EC 2.7.4.16). Catalysed by thiamine-monophosphate kinase: BMW26_07595.
* 2-Methoxy-6-all-trans-polyprenyl-1,4-benzoquinol <=> 5-Methoxy-2-methyl-3-(all-trans-polyprenyl)benzene-1,4-diol. S-Adenosyl-L-methionine + 2-Methoxy-6-all-trans-polyprenyl-1,4-benzoquinol <=> S-Adenosyl-L-homocysteine + 5-Methoxy-2-methyl-3-(all-trans-polyprenyl)benzene-1,4-diol (R09737, EC 2.1.1.201). Catalysed by demethylmenaquinone methyltransferase / 2-methoxy-6-polyprenyl-1,4-benzoquinol methylase: BMW26_13340.
* UDP-glucose <=> UDP-glucuronate. UDP-glucose + H2O + 2 NAD+ <=> UDP-glucuronate + 2 NADH + 2 H+ (R00286, EC 1.1.1.22). Catalysed by UDPglucose 6-dehydrogenase: BMW26_13195.
* beta-D-Glucuronoside <=> D-Glucuronate. H2O + beta-D-Glucuronoside <=> D-Glucuronate + Alcohol (R01478, EC 3.2.1.31). Catalysed by beta-glucuronidase: BMW26_14090.
* D-Xylulose <=> D-Xylulose 5-phosphate. ATP + D-Xylulose <=> ADP + D-Xylulose 5-phosphate (R01639, EC 2.7.1.17). Catalysed by xylulokinase: BMW26_03035, BMW26_15565.
* trans-Cinnamate <=> cis-3-(3-Carboxyethenyl)-3,5-cyclohexadiene-1,2-diol. trans-Cinnamate + Oxygen + NADH + H+ <=> cis-3-(3-Carboxyethenyl)-3,5-cyclohexadiene-1,2-diol + NAD+ (R06783, EC 1.14.12.19). Catalysed by 3-phenylpropionate/trans-cinnamate dioxygenase ferredoxin component: BMW26_09770.
* trans-3-Hydroxycinnamate <=> trans-2,3-Dihydroxycinnamate. trans-3-Hydroxycinnamate + Oxygen + NADH + H+ <=> trans-2,3-Dihydroxycinnamate + H2O + NAD+ (R06787, EC 1.14.13.127). Catalysed by 3-(3-hydroxy-phenyl)propionate hydroxylase: BMW26_14550.
* (GlcA)2 (GlcNAc)1 (S)1 <=> (GlcA)1 (GlcNAc)1 (S)1. G13040 + H2O <=> G09660 + D-Glucuronate (R07818, EC 3.2.1.31). Catalysed by beta-glucuronidase: BMW26_14090.
* L-Galactose <=> L-Galactono-1,4-lactone. L-Galactose + NAD+ <=> L-Galactono-1,4-lactone + NADH + H+ (R07675, EC 1.1.1.122). Catalysed by D-threo-aldose 1-dehydrogenase: BMW26_00375, BMW26_15615, BMW26_16775.
* Isopenicillin N <=> Penicillin N (R04147, EC 5.1.1.17). Catalysed by isopenicillin-N epimerase: BMW26_15685.
* Oxaloacetate <=> L-Aspartate. L-Aspartate + 2-Oxoglutarate <=> Oxaloacetate + L-Glutamate (R00355, EC 2.6.1.1). Catalysed by aspartate aminotransferase: BMW26_12950.
* Pyruvate <=> L-Alanine. L-Alanine + 2-Oxoglutarate <=> Pyruvate + L-Glutamate (R00258, EC 2.6.1.2). Catalysed by alanine-synthesizing transaminase: BMW26_06210.
* (6Z,9Z,12Z,15Z,18Z,21Z)-Tetracosahexaenoyl-CoA => (2E,6Z,9Z,12Z,15Z,18Z,21Z)-Tetracosaheptaenoyl-CoA. (6Z,9Z,12Z,15Z,18Z,21Z)-Tetracosahexaenoyl-CoA + Oxygen <=> (2E,6Z,9Z,12Z,15Z,18Z,21Z)-Tetracosaheptaenoyl-CoA + Hydrogen peroxide (R07934, EC 1.3.3.6). Catalysed by acyl-CoA oxidase: BMW26_02330.
* (6Z,9Z,12Z,15Z,18Z)-Tetracosapentaenoyl-CoA => (2E,6Z,9Z,12Z,15Z,18Z)-Tetracosahexaenoyl-CoA. (6Z,9Z,12Z,15Z,18Z)-Tetracosapentaenoyl-CoA + Oxygen <=> (2E,6Z,9Z,12Z,15Z,18Z)-Tetracosahexaenoyl-CoA + Hydrogen peroxide (R07950, EC 1.3.3.6). Catalysed by acyl-CoA oxidase: BMW26_02330.
* Anthraniloyl-CoA <=> 2-Methylquinolin-4-ol. Anthraniloyl-CoA + 2 Malonyl-CoA <=> 2-Methylquinolin-4-ol + 3 CO2 + 3 CoA (R12049, EC 2.3.1.-). Catalysed by acyl carrier protein: BMW26_09590.
* Indoleglycerol phosphate <=> Indole. Indoleglycerol phosphate <=> Indole + D-Glyceraldehyde 3-phosphate (R02340, EC 4.2.1.20). Catalysed by tryptophan synthase alpha chain: BMW26_08530; tryptophan synthase beta chain: BMW26_08535.
* Acetate <=> Acetyl-CoA. ATP + Acetate + CoA <=> AMP + Diphosphate + Acetyl-CoA (R00235, EC 6.2.1.1). Catalysed by acetyl-CoA synthetase: BMW26_10455, BMW26_12550, BMW26_16895.
* 2-Oxo-3-hydroxy-4-phosphobutanoate <=> O-Phospho-4-hydroxy-L-threonine. O-Phospho-4-hydroxy-L-threonine + 2-Oxoglutarate <=> 2-Oxo-3-hydroxy-4-phosphobutanoate + L-Glutamate (R05085, EC 2.6.1.52). Catalysed by phosphoserine aminotransferase: BMW26_12190.
* Pyridoxine phosphate <=> Pyridoxal phosphate. Pyridoxine phosphate + Oxygen <=> Hydrogen peroxide + Pyridoxal phosphate (R00278, EC 1.4.3.5). Catalysed by pyridoxamine 5'-phosphate oxidase: BMW26_09700.
* Thiamin monophosphate <=> Thiamine. Thiamin monophosphate + H2O <=> Thiamine + Orthophosphate (R02135, EC 3.1.3.100). Catalysed by ribosome biogenesis GTPase / thiamine phosphate phosphatase: BMW26_06260.
* UDP-N-acetyl-alpha-D-glucosamine <=> UDP-2-acetamido-2,6-dideoxy-beta-L-arabino-hexos-4-ulose. UDP-N-acetyl-alpha-D-glucosamine <=> UDP-2-acetamido-2,6-dideoxy-beta-L-arabino-hexos-4-ulose + H2O (R09697, EC 4.2.1.115). Catalysed by UDP-N-acetylglucosamine 4,6-dehydratase: BMW26_06045.
* 2-trans,6-trans-Farnesal <=> Farnesoic acid. 2-trans,6-trans-Farnesal + NAD+ + H2O <=> Farnesoic acid + NADH + H+ (R08146, EC 1.2.1.3). Catalysed by aldehyde dehydrogenase (NAD+): BMW26_10285.
* L-Threonine <=> 2-Oxobutanoate. L-Threonine <=> 2-Oxobutanoate + Ammonia (R00996, EC 4.3.1.19). Catalysed by threonine dehydratase: BMW26_05300.
* (Gal)1 (GlcNAc)2 (S)1 <=> (Gal)1 (GlcNAc)1 (S)1. G13074 + H2O <=> G01391 + N-Acetyl-D-glucosamine (R07809, EC 3.2.1.52). Catalysed by hexosaminidase: BMW26_04580, BMW26_04625.
* (Gal)1 (GlcNAc)2 (S)2 <=> (Gal)1 (GlcNAc)1 (S)1. G13073 + H2O <=> G01391 + N-Acetyl-D-glucosamine 6-sulfate (R07810, EC 3.2.1.52). Catalysed by hexosaminidase: BMW26_04580, BMW26_04625.
* S-Adenosyl-L-homocysteine <=> S-Ribosyl-L-homocysteine. S-Adenosyl-L-homocysteine + H2O <=> S-Ribosyl-L-homocysteine + Adenine (R00194, EC 3.2.2.9). Catalysed by adenosylhomocysteine nucleosidase: BMW26_03465.
* N-Acetyl-D-mannosamine 6-phosphate <=> N-Acetylneuraminate 9-phosphate. N-Acetylneuraminate 9-phosphate + Orthophosphate <=> N-Acetyl-D-mannosamine 6-phosphate + Phosphoenolpyruvate + H2O (R04435, EC 2.5.1.56). Catalysed by N-acetylneuraminate synthase: BMW26_13440.
* Very-long-chain acyl-CoA <=> Very-long-chain alpha-carboxyacyl-CoA. ATP + Very-long-chain acyl-CoA + HCO3- <=> ADP + Orthophosphate + Very-long-chain alpha-carboxyacyl-CoA (R13256, EC 6.4.1.-). Catalysed by acetyl-CoA/propionyl-CoA/long-chain acyl-CoA carboxylase, biotin carboxylase, biotin carboxyl carrier protein: BMW26_02035, BMW26_11420; propionyl-CoA/long-chain acyl-CoA carboxylase carboxyl transferase subunit: BMW26_11380.
* (2R)-O-Phospho-3-sulfolactate <=> (2R)-3-Sulfolactate. (2R)-O-Phospho-3-sulfolactate + H2O <=> (2R)-3-Sulfolactate + Orthophosphate (R05789, EC 3.1.3.71). Catalysed by 2-phosphosulfolactate phosphatase: BMW26_03755.
* (2R)-3-Sulfolactate <=> 3-Sulfopyruvate. (2R)-3-Sulfolactate + NAD+ <=> 3-Sulfopyruvate + NADH + H+ (R07136, EC 1.1.1.37). Catalysed by malate dehydrogenase: BMW26_02480.
* L-Arginine <=> L-Ornithine + Urea. L-Arginine + H2O <=> L-Ornithine + Urea (R00551, EC 3.5.3.1). Catalysed by arginase: BMW26_06425.
* Propanoyl-CoA <=> Propenoyl-CoA. Propanoyl-CoA + Oxygen <=> Propenoyl-CoA + Hydrogen peroxide (R12356, EC 1.3.3.6). Catalysed by acyl-CoA oxidase: BMW26_02330.
* 3-Oxopropanoate <=> Acetyl-CoA. 3-Oxopropanoate + CoA + NAD+ <=> Acetyl-CoA + CO2 + NADH + H+ (R00705, EC 1.2.1.18, 1.2.1.27). Catalysed by malonate-semialdehyde dehydrogenase (acetylating) / methylmalonate-semialdehyde dehydrogenase: BMW26_15140, BMW26_15335.
* 3-Oxopropanoate <=> Acetyl-CoA. 3-Oxopropanoate + CoA + NADP+ <=> Acetyl-CoA + CO2 + NADPH + H+ (R00706, EC 1.2.1.18). Catalysed by malonate-semialdehyde dehydrogenase (acetylating) / methylmalonate-semialdehyde dehydrogenase: BMW26_15140, BMW26_15335.
* O-Phospho-L-homoserine <=> L-Threonine. O-Phospho-L-homoserine + H2O <=> L-Threonine + Orthophosphate (R01466, EC 4.2.3.1). Catalysed by threonine synthase: BMW26_03360.
* 2-Hydroxy-5-carboxymethylmuconate semialdehyde <=> 5-Carboxymethyl-2-hydroxymuconate. 2-Hydroxy-5-carboxymethylmuconate semialdehyde + NAD+ + H2O <=> 5-Carboxymethyl-2-hydroxymuconate + NADH + H+ (R04418, EC 1.2.1.60). Catalysed by 5-carboxymethyl-2-hydroxymuconic-semialdehyde dehydrogenase: BMW26_04680.
* L-Ribulose 5-phosphate <=> D-Xylulose 5-phosphate (R05850, EC 5.1.3.4). Catalysed by L-ribulose-5-phosphate 4-epimerase: BMW26_15390.
* D-Galacturonate <=> D-Tagaturonate (R01983, EC 5.3.1.12). Catalysed by glucuronate isomerase: BMW26_14145.
* Acetoacetate <=> (R)-3-Hydroxybutanoate. (R)-3-Hydroxybutanoate + NAD+ <=> Acetoacetate + NADH + H+ (R01361, EC 1.1.1.30). Catalysed by 3-hydroxybutyrate dehydrogenase: BMW26_02730.
* L-Glutamate + L-Cysteine <=> gamma-L-Glutamyl-L-cysteine. ATP + L-Glutamate + L-Cysteine <=> ADP + Orthophosphate + gamma-L-Glutamyl-L-cysteine (R00894, EC 6.3.2.2). Catalysed by glutamate---cysteine ligase / carboxylate-amine ligase: BMW26_07725, BMW26_13805.
* UDP-N-acetyl-alpha-D-glucosamine <=> UDP-N-acetyl-2-amino-2-deoxy-D-glucuronate. UDP-N-acetyl-alpha-D-glucosamine + 2 NAD+ + H2O <=> UDP-N-acetyl-2-amino-2-deoxy-D-glucuronate + 2 NADH + 2 H+ (R00421, EC 1.1.1.136). Catalysed by UDP-N-acetyl-D-glucosamine dehydrogenase: BMW26_02540.
* 1D-myo-Inositol 3-phosphate <=> myo-Inositol. 1D-myo-Inositol 3-phosphate + H2O <=> myo-Inositol + Orthophosphate (R01187, EC 3.1.3.25). Catalysed by myo-inositol-1(or 4)-monophosphatase: BMW26_03940.
* N4-Acetylaminobutanal <=> 4-Acetamidobutanoate. N4-Acetylaminobutanal + NAD+ + H2O <=> 4-Acetamidobutanoate + NADH + H+ (R05050, EC 1.2.1.3). Catalysed by aldehyde dehydrogenase (NAD+): BMW26_10285.
* 1-Acyl-sn-glycerol 3-phosphate <=> Phosphatidate. Phosphatidate + CoA <=> 1-Acyl-sn-glycerol 3-phosphate + Acyl-CoA (R02241, EC 2.3.1.51). Catalysed by 1-acyl-sn-glycerol-3-phosphate acyltransferase: BMW26_06820, BMW26_10720.
* 2,5-Dioxopentanoate <=> 2-Oxoglutarate. 2,5-Dioxopentanoate + NADP+ + H2O <=> 2-Oxoglutarate + NADPH + H+ (R00264, EC 1.2.1.26, 1.2.1.3). Catalysed by aldehyde dehydrogenase (NAD+): BMW26_10285; 2,5-dioxopentanoate dehydrogenase: BMW26_01130.
* 1,6-Anhydro-N-acetyl-beta-muramate <=> N-Acetylmuramic acid 6-phosphate. ATP + 1,6-Anhydro-N-acetyl-beta-muramate + H2O <=> ADP + N-Acetylmuramic acid 6-phosphate (R12755, EC 2.7.1.170). Catalysed by anhydro-N-acetylmuramic acid kinase: BMW26_15980.
* Phosphatidate <=> CDP-diacylglycerol. CTP + Phosphatidate <=> Diphosphate + CDP-diacylglycerol (R01799, EC 2.7.7.41). Catalysed by phosphatidate cytidylyltransferase: BMW26_07940.
* L-Arogenate <=> L-Phenylalanine. L-Arogenate <=> L-Phenylalanine + H2O + CO2 (R00691, EC 4.2.1.51). Catalysed by prephenate dehydratase: BMW26_14770.
* N-Acetyl-D-mannosamine <=> N-Acetylneuraminate. N-Acetylneuraminate + Orthophosphate <=> N-Acetyl-D-mannosamine + Phosphoenolpyruvate + H2O (R01804, EC 2.5.1.56). Catalysed by N-acetylneuraminate synthase: BMW26_13440.
* Betaine aldehyde <=> Betaine. Betaine aldehyde + NAD+ + H2O <=> Betaine + NADH + 2 H+ (R02565, EC 1.2.1.8). Catalysed by betaine-aldehyde dehydrogenase: BMW26_14855.
* Betaine aldehyde <=> Betaine. Betaine aldehyde + NADP+ + H2O <=> Betaine + NADPH + 2 H+ (R02566, EC 1.2.1.8). Catalysed by betaine-aldehyde dehydrogenase: BMW26_14855.
* UDP-alpha-D-galactose <=> UDP-alpha-D-galactofuranose (R00505, EC 5.4.99.9). Catalysed by UDP-galactopyranose mutase: BMW26_06020.
* Hexadecanoic acid <=> Palmitoyl-CoA. ATP + Hexadecanoic acid + CoA <=> AMP + Palmitoyl-CoA + Diphosphate (R01280, EC 6.2.1.3). Catalysed by long-chain-fatty-acid---CoA ligase: BMW26_08020, BMW26_10725, BMW26_16200, BMW26_16380.
* D-Ribose 5-phosphate <=> 5-Phospho-alpha-D-ribose 1-diphosphate. ATP + D-Ribose 5-phosphate <=> AMP + 5-Phospho-alpha-D-ribose 1-diphosphate (R01049, EC 2.7.6.1). Catalysed by ribose-phosphate pyrophosphokinase: BMW26_11635.
* D-Ribose 5-phosphate + D-Glyceraldehyde 3-phosphate + L-Glutamine <=> Pyridoxal phosphate. D-Ribose 5-phosphate + D-Glyceraldehyde 3-phosphate + L-Glutamine <=> Pyridoxal phosphate + L-Glutamate + 3 H2O + Orthophosphate (R10089, EC 4.3.3.6). Catalysed by pyridoxal 5'-phosphate synthase pdxS subunit: BMW26_08825; pyridoxal 5'-phosphate synthase pdxT subunit: BMW26_08820.
* 2-Oxoadipate <=> Glutaryl-CoA. 2-Oxoadipate + CoA + NAD+ <=> Glutaryl-CoA + CO2 + NADH + H+ (R01933, EC 1.2.1.-). Catalysed by dihydrolipoyl dehydrogenase: BMW26_09080, BMW26_10770.
* Malonyl-[acyl-carrier protein] + Hexadecanoyl-[acp] <=> 3-Oxostearoyl-[acp]. Hexadecanoyl-[acp] + Malonyl-[acyl-carrier protein] <=> 3-Oxostearoyl-[acp] + Acyl-carrier protein + CO2 (R07762, EC 2.3.1.179). Catalysed by 3-oxoacyl-[acyl-carrier-protein] synthase II: BMW26_09595.
* 3-Oxostearoyl-[acp] <=> (3R)-3-Hydroxyoctadecanoyl-[acyl-carrier protein]. 3-Oxostearoyl-[acp] + NADPH + H+ <=> (3R)-3-Hydroxyoctadecanoyl-[acyl-carrier protein] + NADP+ (R07763, EC 1.1.1.100). Catalysed by 3-oxoacyl-[acyl-carrier protein] reductase: BMW26_01180, BMW26_05140, BMW26_09665.
* Octanoic acid <=> [Lipoyl-carrier protein E2]-N6-octanoyl-L-lysine. ATP + Octanoic acid + Lipoyl-carrier protein E2 <=> [Lipoyl-carrier protein E2]-N6-octanoyl-L-lysine + AMP + Diphosphate (R12429, EC 6.3.1.20). Catalysed by lipoate---protein ligase: BMW26_15000.
* Retinol <=> Retinal. Retinol + NAD+ <=> Retinal + NADH + H+ (R02124, EC 1.1.1.1). Catalysed by alcohol dehydrogenase, propanol-preferring: BMW26_01330.
* CoA <=> Acyl-carrier protein. CoA + Apo-[acyl-carrier protein] <=> Adenosine 3',5'-bisphosphate + Acyl-carrier protein (R01625, EC 2.7.8.7, 2.7.8.-). Catalysed by holo-[acyl-carrier protein] synthase: BMW26_04065; 4'-phosphopantetheinyl transferase: BMW26_03570.
* Acetoacetyl-CoA <=> Acetoacetate. Succinyl-CoA + Acetoacetate <=> Succinate + Acetoacetyl-CoA (R00410, EC 2.8.3.5). Catalysed by 3-oxoacid CoA-transferase subunit A: BMW26_07310; 3-oxoacid CoA-transferase subunit B: BMW26_07315.
* Acetoacetyl-CoA <=> Acetoacetate. ATP + Acetoacetate + CoA <=> AMP + Diphosphate + Acetoacetyl-CoA (R01357, EC 6.2.1.16). Catalysed by acetoacetyl-CoA synthetase: BMW26_14490.
* Acetoacetyl-CoA <=> (S)-3-Hydroxybutanoyl-CoA. (S)-3-Hydroxybutanoyl-CoA + NADP+ <=> Acetoacetyl-CoA + NADPH + H+ (R01976, EC 1.1.1.157). Catalysed by 3-hydroxybutyryl-CoA dehydrogenase: BMW26_04810, BMW26_07445.
* 3-Oxopropanoate <=> beta-Alanine. beta-Alanine + 2-Oxoglutarate <=> 3-Oxopropanoate + L-Glutamate (R00908, EC 2.6.1.19, 2.6.1.55). Catalysed by 4-aminobutyrate aminotransferase / (S)-3-amino-2-methylpropionate transaminase / 5-aminovalerate transaminase: BMW26_04480, BMW26_12895; taurine---2-oxoglutarate transaminase: BMW26_15145.
* Propanoyl-CoA <=> Propanoyl phosphate. Propanoyl-CoA + Orthophosphate <=> Propanoyl phosphate + CoA (R00921, EC 2.3.1.8). Catalysed by phosphate acetyltransferase: BMW26_12655.
* Propanoyl-CoA <=> 2-Methylacetoacetyl-CoA. Propanoyl-CoA + Acetyl-CoA <=> CoA + 2-Methylacetoacetyl-CoA (R00927, EC 2.3.1.16). Catalysed by acetyl-CoA acyltransferase: BMW26_08945, BMW26_15355.
* Propanoyl-CoA <=> Enzyme N6-(S-propyldihydrolipoyl)lysine. Propanoyl-CoA + Enzyme N6-(dihydrolipoyl)lysine <=> CoA + Enzyme N6-(S-propyldihydrolipoyl)lysine (R10998, EC 2.3.1.168). Catalysed by 2-oxoisovalerate dehydrogenase E2 component (dihydrolipoyl transacylase): BMW26_04870, BMW26_08235, BMW26_16780.
* Fumarate <=> L-Aspartate. L-Aspartate <=> Fumarate + Ammonia (R00490, EC 4.3.1.1). Catalysed by aspartate ammonia-lyase: BMW26_06990.
* L-Glutamate <=> L-Glutamine. L-Glutamine + H2O <=> L-Glutamate + Ammonia (R00256, EC 3.5.1.2, 6.3.5.5). Catalysed by glutaminase: BMW26_05620; carbamoyl-phosphate synthase large subunit: BMW26_04165, BMW26_08615; carbamoyl-phosphate synthase small subunit: BMW26_08620; phosphoribosylformylglycinamidine synthase subunit PurQ / glutaminase: BMW26_01960.
* L-Glutamate <=> D-Glutamate (R00260, EC 5.1.1.3). Catalysed by glutamate racemase: BMW26_11345.
* 2-Oxoglutarate <=> L-Glutamate. 2 L-Glutamate + NADP+ <=> L-Glutamine + 2-Oxoglutarate + NADPH + H+ (R00114, EC 1.4.1.13). Catalysed by glutamate synthase (NADPH) large chain: BMW26_08520; glutamate synthase (NADPH) small chain: gltD.
* L-Glutamate <=> (S)-1-Pyrroline-5-carboxylate. (S)-1-Pyrroline-5-carboxylate + NAD+ + 2 H2O <=> L-Glutamate + NADH + H+ (R00707, EC 1.2.1.88). Catalysed by RHH-type transcriptional regulator, proline utilization regulon repressor / proline dehydrogenase / delta 1-pyrroline-5-carboxylate dehydrogenase: BMW26_15270, BMW26_16065.
* (4R)-4-Hydroxy-2-oxoglutarate <=> L-erythro-4-Hydroxyglutamate. L-erythro-4-Hydroxyglutamate + 2-Oxoglutarate <=> (4R)-4-Hydroxy-2-oxoglutarate + L-Glutamate (R05052, EC 2.6.1.1). Catalysed by aspartate aminotransferase: BMW26_12950.
* L-erythro-4-Hydroxyglutamate <=> L-1-Pyrroline-3-hydroxy-5-carboxylate. L-1-Pyrroline-3-hydroxy-5-carboxylate + NAD+ + 2 H2O <=> L-erythro-4-Hydroxyglutamate + NADH + H+ (R04444, EC 1.2.1.88). Catalysed by RHH-type transcriptional regulator, proline utilization regulon repressor / proline dehydrogenase / delta 1-pyrroline-5-carboxylate dehydrogenase: BMW26_15270, BMW26_16065.
* L-erythro-4-Hydroxyglutamate <=> L-1-Pyrroline-3-hydroxy-5-carboxylate. L-1-Pyrroline-3-hydroxy-5-carboxylate + NADP+ + 2 H2O <=> L-erythro-4-Hydroxyglutamate + NADPH + H+ (R04445, EC 1.2.1.88). Catalysed by RHH-type transcriptional regulator, proline utilization regulon repressor / proline dehydrogenase / delta 1-pyrroline-5-carboxylate dehydrogenase: BMW26_15270, BMW26_16065.
* L-erythro-4-Hydroxyglutamate <=> L-4-Hydroxyglutamate semialdehyde. L-erythro-4-Hydroxyglutamate + NADH + H+ <=> L-4-Hydroxyglutamate semialdehyde + NAD+ + H2O (R05051, EC 1.2.1.88). Catalysed by RHH-type transcriptional regulator, proline utilization regulon repressor / proline dehydrogenase / delta 1-pyrroline-5-carboxylate dehydrogenase: BMW26_15270, BMW26_16065.
* Glyoxylate <=> Glycolate. Glycolate + Acceptor <=> Glyoxylate + Reduced acceptor (R00476, EC 1.1.99.14). Catalysed by glycolate dehydrogenase FAD-linked subunit: BMW26_04605.
* Pyridoxine <=> Pyridoxine phosphate. ATP + Pyridoxine <=> ADP + Pyridoxine phosphate (R01909, EC 2.7.1.35). Catalysed by pyridoxine kinase: BMW26_08835.
* Glycine <=> L-Threonine. L-Threonine <=> Glycine + Acetaldehyde (R00751, EC 4.1.2.48). Catalysed by threonine aldolase: BMW26_13515.
* Acetate <=> Acetyl adenylate. ATP + Acetate <=> Diphosphate + Acetyl adenylate (R00316, EC 6.2.1.1). Catalysed by acetyl-CoA synthetase: BMW26_10455, BMW26_12550, BMW26_16895.
* Acetyl adenylate <=> Acetyl-CoA. Acetyl adenylate + CoA <=> AMP + Acetyl-CoA (R00236, EC 6.2.1.1). Catalysed by acetyl-CoA synthetase: BMW26_10455, BMW26_12550, BMW26_16895.
* Acetaldehyde <=> Acetate. Acetaldehyde + NAD+ + H2O <=> Acetate + NADH + H+ (R00710, EC 1.2.1.3). Catalysed by aldehyde dehydrogenase (NAD+): BMW26_10285.
* Acetaldehyde <=> Acetate. Acetaldehyde + NADP+ + H2O <=> Acetate + NADPH + H+ (R00711, EC 1.2.1.-). Catalysed by aldehyde dehydrogenase: BMW26_17260.
* Pyruvate <=> Acetyl-CoA. Pyruvate + CoA + NAD+ <=> Acetyl-CoA + CO2 + NADH + H+ (R00209, EC 1.2.1.104). Catalysed by pyruvate dehydrogenase E1 component: BMW26_09570; dihydrolipoyl dehydrogenase: BMW26_09080, BMW26_10770; pyruvate dehydrogenase E2 component (dihydrolipoyllysine-residue acetyltransferase): BMW26_09085.
* Pyruvate <=> (S)-Lactate. (S)-Lactate + NAD+ <=> Pyruvate + NADH + H+ (R00703, EC 1.1.1.27). Catalysed by L-lactate dehydrogenase: BMW26_04270.
* Pyruvate <=> L-Cysteine. L-Cysteine + H2O <=> Hydrogen sulfide + Pyruvate + Ammonia (R00782, EC 4.4.1.13, 4.4.1.28). Catalysed by cysteine-S-conjugate beta-lyase: BMW26_00905, BMW26_00910, BMW26_09755; L-cysteine desulfidase: BMW26_15670.
* L-Cystine <=> Thiocysteine. L-Cystine + H2O <=> Pyruvate + Ammonia + Thiocysteine (R02408, EC 4.4.1.13). Catalysed by cysteine-S-conjugate beta-lyase: BMW26_00905, BMW26_00910, BMW26_09755.
* L-Cysteate <=> 3-Sulfopyruvate. L-Cysteate + 2-Oxoglutarate <=> 3-Sulfopyruvate + L-Glutamate (R02433, EC 2.6.1.1). Catalysed by aspartate aminotransferase: BMW26_12950.
* D-Alanine <=> D-Alanyl-D-alanine. ATP + 2 D-Alanine <=> ADP + Orthophosphate + D-Alanyl-D-alanine (R01150, EC 6.3.2.4). Catalysed by D-alanine-D-alanine ligase: BMW26_01515, BMW26_07585.
* Pyruvate <=> Mercaptopyruvate. Mercaptopyruvate + Thioredoxin <=> Hydrogen sulfide + Pyruvate + Thioredoxin disulfide (R03105, EC 2.8.1.2). Catalysed by thiosulfate/3-mercaptopyruvate sulfurtransferase: BMW26_08920, BMW26_16845.
* Pyruvate <=> Acetate. Pyruvate + Ubiquinone + H2O <=> Acetate + Ubiquinol + CO2 (R03145, EC 1.2.5.1). Catalysed by pyruvate dehydrogenase (quinone): BMW26_12865.
* 3-Sulfinylpyruvate <=> 3-Sulfino-L-alanine. 3-Sulfino-L-alanine + 2-Oxoglutarate <=> 3-Sulfinylpyruvate + L-Glutamate (R02619, EC 2.6.1.1). Catalysed by aspartate aminotransferase: BMW26_12950.
* L-Cysteine + [Enzyme]-cysteine <=> [Enzyme]-S-sulfanylcysteine. [Enzyme]-cysteine + L-Cysteine <=> [Enzyme]-S-sulfanylcysteine + L-Alanine (R07460, EC 2.8.1.7). Catalysed by cysteine desulfurase: BMW26_05515, BMW26_07995.
* Taurine <=> Sulfoacetaldehyde. Taurine + 2-Oxoglutarate <=> Sulfoacetaldehyde + L-Glutamate (R01684, EC 2.6.1.55). Catalysed by taurine---2-oxoglutarate transaminase: BMW26_15145.
* Mercaptopyruvate <=> L-Cysteine. L-Cysteine + 2-Oxoglutarate <=> Mercaptopyruvate + Glutamate (R00896, EC 2.6.1.1). Catalysed by aspartate aminotransferase: BMW26_12950.
* Phosphoenolpyruvate <=> Pyruvate. Nucleoside triphosphate + Pyruvate <=> NDP + Phosphoenolpyruvate (R02320, EC 2.7.1.40). Catalysed by pyruvate kinase: BMW26_08510.
* Oxaloacetate <=> L-Aspartate. L-Aspartate + H2O + Oxygen <=> Oxaloacetate + Ammonia + Hydrogen peroxide (R00357, EC 1.4.3.16). Catalysed by L-aspartate oxidase: BMW26_05525.
* 2-Oxoglutarate <=> Succinyl-CoA. 2-Oxoglutarate + CoA + NAD+ <=> Succinyl-CoA + CO2 + NADH + H+ (R08549, EC 1.2.1.105). Catalysed by dihydrolipoyl dehydrogenase: BMW26_09080, BMW26_10770; multifunctional 2-oxoglutarate metabolism enzyme: kgd.
* D-Glutamate <=> D-Glutamine. D-Glutamine + H2O <=> D-Glutamate + Ammonia (R01579, EC 3.5.1.2). Catalysed by glutaminase: BMW26_05620; phosphoribosylformylglycinamidine synthase subunit PurQ / glutaminase: BMW26_01960.
* Succinate semialdehyde <=> 2,4-Dihydroxyhept-2-enedioate. Succinate semialdehyde + Pyruvate <=> 2,4-Dihydroxyhept-2-enedioate (R01647, EC 4.1.2.52). Catalysed by 4-hydroxy-2-oxoheptanedioate aldolase: BMW26_04665.
* 2-Methylpropanoyl-CoA <=> 2-Methylprop-2-enoyl-CoA. 2-Methylpropanoyl-CoA + Acceptor <=> 2-Methylprop-2-enoyl-CoA + Reduced acceptor (R02661, EC 1.3.8.5, 1.3.8.7). Catalysed by acyl-CoA dehydrogenase: BMW26_02250; short-chain 2-methylacyl-CoA dehydrogenase: BMW26_08255.
* 2-Methylprop-2-enoyl-CoA <=> (S)-3-Hydroxyisobutyryl-CoA. 2-Methylprop-2-enoyl-CoA + H2O <=> (S)-3-Hydroxyisobutyryl-CoA (R04224, EC 4.2.1.17). Catalysed by enoyl-CoA hydratase: BMW26_15320.
* (S)-3-Hydroxyisobutyrate <=> (S)-Methylmalonate semialdehyde. (S)-3-Hydroxyisobutyrate + NAD+ <=> (S)-Methylmalonate semialdehyde + NADH + H+ (R05066, EC 1.1.1.31). Catalysed by 3-hydroxyisobutyrate dehydrogenase: BMW26_15325.
* (S)-Methylmalonate semialdehyde <=> Propanoyl-CoA. (S)-Methylmalonate semialdehyde + CoA + NAD+ <=> Propanoyl-CoA + CO2 + NADH + H+ (R00935, EC 1.2.1.27). Catalysed by malonate-semialdehyde dehydrogenase (acetylating) / methylmalonate-semialdehyde dehydrogenase: BMW26_15140, BMW26_15335.
* (S)-Methylmalonate semialdehyde <=> Methylmalonate. (S)-Methylmalonate semialdehyde + NAD+ + H2O <=> Methylmalonate + NADH + H+ (R03869, EC 1.2.1.3). Catalysed by aldehyde dehydrogenase (NAD+): BMW26_10285.
* (S)-Methylmalonate semialdehyde <=> L-3-Aminoisobutanoate. L-3-Aminoisobutanoate + 2-Oxoglutarate <=> (S)-Methylmalonate semialdehyde + L-Glutamate (R04188, EC 2.6.1.22). Catalysed by 4-aminobutyrate aminotransferase / (S)-3-amino-2-methylpropionate transaminase / 5-aminovalerate transaminase: BMW26_04480, BMW26_12895.
* 2-Methylpropanoyl-CoA <=> [Dihydrolipoyllysine-residue (2-methylpropanoyl)transferase] S-(2-methylpropanoyl)dihydrolipoyllysine. 2-Methylpropanoyl-CoA + Enzyme N6-(dihydrolipoyl)lysine <=> CoA + [Dihydrolipoyllysine-residue (2-methylpropanoyl)transferase] S-(2-methylpropanoyl)dihydrolipoyllysine (R02662, EC 2.3.1.168). Catalysed by 2-oxoisovalerate dehydrogenase E2 component (dihydrolipoyl transacylase): BMW26_04870, BMW26_08235, BMW26_16780.
* 2-Phenylacetamide <=> Phenylacetic acid. 2-Phenylacetamide + H2O <=> Phenylacetic acid + Ammonia (R02540, EC 3.5.1.4). Catalysed by amidase: BMW26_13730.
* Mandelonitrile <=> Prunasin. Prunasin + H2O <=> Mandelonitrile + D-Glucose (R02558, EC 3.2.1.21). Catalysed by beta-glucosidase: BMW26_01850, BMW26_02310, BMW26_02855, BMW26_03245; beta-glucosidase: BMW26_01990, BMW26_04525, BMW26_11765, BMW26_14105.
* Prunasin <=> Amygdalin. Prunasin + D-Glucose <=> Amygdalin + H2O (R02985, EC 3.2.1.21). Catalysed by beta-glucosidase: BMW26_01850, BMW26_02310, BMW26_02855, BMW26_03245; beta-glucosidase: BMW26_01990, BMW26_04525, BMW26_11765, BMW26_14105.
